Reactions with no subsystem in Borrelia recurrentis A1
Subsystem of 412418.11 (emmamglass/PATHGENN), a genome-scale metabolic model of Borrelia recurrentis A1. It holds 67 reactions and 29 genes.
Identifiers like bane:N187_03080 are KEGG genes, often of other species, which seem to stand in for this genome's matching genes.

- N-Acetylmuramoyl-Ala + H2O ⇌ N-Acetyl-D-muramoate + L-Alanine in the cytosol. N-Acetylmuramoyl-Ala amidohydrolase (EC 3.5.1.28), encoded by bane:N187_03080 or bre:BRE_672 or elm:ELI_3850.
- 0.05 L-Histidine + 0.5 L-Isoleucine + 0.5 L-Leucine + 0.5 L-Threonine + 0.5 L-Alanine + 0.25 L-Arginine + 0.5 L-Asparagine + 0.5 L-Aspartate + 0.05 L-Cysteine + 0.25 L-Glutamine + 0.5 L-Glutamate + 0.5 Glycine + 0.5 L-Lysine + 0.25 L-Methionine + 0.5 L-Phenylalanine + 0.25 L-Proline + 0.5 L-Serine + 0.05 L-Tryptophan + 0.25 L-Tyrosine + 0.5 L-Valine + H2O + 20 ATP → Protein biosynthesis + 20 ADP + 20 Phosphate in the cytosol. Protein biosynthesis, no gene assigned.
- 0.4 Protein biosynthesis + 0.15 RNA transcription + 0.05 DNA replication + 0.05 Lipid + 0.2 Cofactor Pool + 20 H2O + 20 ATP → Biomass + 20 ADP + 20 Phosphate in the cytosol. Biomass Reaction, no gene assigned.
- Pyruvate + Ornithine ⇌ L-Alanine + L-Glutamate5-semialdehyde in the cytosol. Ornithine Ketoacid Aminotransferase (EC 2.6.1.13), no gene assigned.
- ATP + NADPH + L-Glutamate + H+ ⇌ NADP + ADP + Phosphate + L-Glutamate5-semialdehyde in the cytosol. Proline-Multi.C, no gene assigned.
- tRNA containing cnm5s2U + O2 + H2O ⇌ H2O2 + Glyoxalate + tRNA containing 5-aminomethyl-2-thiouridine in the cytosol. tRNA containing 5-carboxymethylaminomethyl-2-thiouridine:oxygenoxidoreductase (EC 1.5.3.-), encoded by eaa:I862_01295 or tmc:LMI_1507.
- H2O + NAD + Glyoxalate ⇌ NADH + 2 H+ + Oxalate in the cytosol. aldehyde dehydrogenase (glyoxylate, NAD), no gene assigned.
- S-Adenosyl-L-methionine + tRNA containing 5-aminomethyl-2-thiouridine ⇌ S-Adenosyl-homocysteine + tRNA containing 5-methylaminomethyl-2-thiouridylate + H+ in the cytosol. S-adenosyl-L-methionine:tRNA 5-methylaminomethyl-2-thiouridinemethyltransferase (EC 2.1.1.61), encoded by eaa:I862_01295 or tmc:LMI_1507.
- Cobalt-precorrin 6B + 2 S-Adenosyl-L-methionine ⇌ Cobalt-precorrin 8 + CO2 + 2 S-Adenosyl-homocysteine + H+ in the cytosol. precorrin-6Y C5,15-methyltransferase (decarboxylating) (EC 2.1.1.132), encoded by mig:Metig_1024.
- CTP + tRNA with a 3' cytidine ⇌ tRNA with a 3' CC + PPi + H+ in the cytosol. CTP:tRNA cytidylyltransferase (EC 2.7.7.72), encoded by bre:BRE_711.
- tRNA with a 3' CC + ATP ⇌ tRNA with a 3' CCA end + PPi + H+ in the cytosol. ATP:tRNA adenylyltransferase (EC 2.7.7.72), encoded by bre:BRE_711.
- Adenosine 3-5-bisphosphate + H2O → Phosphate + AMP in the cytosol. 3'(2'),5'-BISPHOSPHATE-NUCLEOTIDASE-RXN (EC 3.1.3.7), encoded by kst:KSMBR1_2007 or dal:Dalk_2742 or bre:BRE_625.
- 2 GTP ⇌ cdiGMP + 2 PPi + 2 H+ in the cytosol. Pled (EC 2.7.7.65), encoded by hahe:ENC22_03535 or ade:Adeh_1368 or acp:A2cp1_2585.
- H2O + cdiGMP ⇌ 5'-Phosphoguanylyl(3'->5')guanosine + H+ in the cytosol. Phosphodiesterase (Misleading) (EC 3.1.4.52), encoded by salh:HMF8227_02526 or mad:HP15_p187g91 or psm:PSM_A1198 or alr:DS731_17165.
- Base Q + tRNA guanine ⇌ tRNA queuine + Guanine in the cytosol. tRNA-guanine:queuine tRNA-ribosyltransferase (EC 2.4.2.29), encoded by psf:PSE_3210 or bre:BRE_820.
- tRNA uridine + C15812 + ATP ⇌ tRNA containing s2U + C15811 + PPi + AMP in the cytosol. [enzyme]-S-sulfanylcysteine:tRNA-uridine sulfurtransferase(ATP-hydrolysing) (EC 2.8.1.4), encoded by bre:BRE_688.
- 1,3-Bisphospho-D-glycerate + H2O → 3-Phosphoglycerate + Phosphate + H+ in the cytosol. Acylphosphatase (EC 3.6.1.7), encoded by bdu:BDU_13012.
- Monocarboxylic acid amide + H2O ⇌ Carboxylic acid + NH3 in the cytosol. Monocarboxylic acid amide amidohydrolase (EC 3.5.1.4), encoded by lagg:B0E33_10030.
- NADP + 6-O-phosphonato-alpha-D-glucopyranose ⇌ NADPH + H+ + 6-phospho-D-glucono-1-5-lactone in the cytosol. Glucose 6-Phosphate Dehydrogenase (G6P-A) (EC 1.1.1.49), encoded by bre:BRE_643.
- Adenylylselenate + ATP ⇌ 3'-Phosphoadenylylselenate + ADP + H+ in the cytosol. ATP:adenylylsulfate 3'-phosphotransferase (EC 2.7.1.25), encoded by rpd:RPD_1153 or aar:Acear_2132 or ahu:A6A40_03165 or aol:S58_11700.
- H2O + ATP + Selenomethionine ⇌ Se-Adenosylselenomethionine + Phosphate + PPi + H+ in the cytosol. Atp:L-Selenomethione S-Adenosyltransferase (EC 2.5.1.6), encoded by bre:BRE_375.
- ATP + N-Acetyl-beta-D-glucosamine ⇌ 2-acetamido-2-deoxy-1-O-phosphonato-alpha-D-glucopyranose + ADP + H+ in the cytosol. ATP:N-acetyl-D-glucosamine 1-phosphotransferase (EC 2.7.1.162), encoded by rva:Rvan_3095.
- 1,2-Diacyl-sn-glycerol dihexadecanoyl + UDP-glucose ⇌ Monoglucosyl-1,2 dipalmitoylglycerol + UDP in the cytosol. palmitoyl-UDP-glucosyltransferase (monoglucosyl), no gene assigned.
- UDP-glucose + Monoglucosyl-1,2 dipalmitoylglycerol ⇌ Diglucosyl-1,2 dipalmitoylglycerol + UDP in the cytosol. palmitoyl-UDP-glucosyltransferase (diglucosyl), no gene assigned.
- 0.005 Diglucosyl-1,2 dimyristoylglycerol + 0.005 Phosphatidylglycerophosphate ditetradecanoyl + 0.005 Phosphatidylglycerophosphate dihexadecanoyl + 0.005 Phosphatidylglycerol dioctadecanoyl + 0.005 Diglucosyl-1,2 dipalmitoylglycerol + 0.005 Monoglucosyl-1,2 dipalmitoylglycerol + 0.005 Monoglucosyl-1,2 dimyristoylglycerol → Lipid in the cytosol. Lipid composition, no gene assigned.
- 0.5 CTP + 0.5 UTP + 2 ATP + 0.5 GTP + H2O → RNA transcription + 2 ADP + 2 Phosphate + PPi in the cytosol. RNA transcription, no gene assigned.
- 10 2-Oxoglutarate + 10 L-Glutamine + 20 H+ + 7 Reducedferredoxin ⇌ 20 L-Glutamate + 7 Oxidizedferredoxin in the cytosol. L Glutamate Ferredoxin Oxidoreductase Transaminating, no gene assigned.
- Dopaquinone + L-Glutamate → Pyrroloquinoline-quinone + 14 H+ in the cytosol. rxn00750, no gene assigned.
- 10 H+ + 5 2-C-methyl-D-erythritol2-4-cyclodiphosphate + 2 Reducedferredoxin ⇌ 5 H2O + 5 1-Hydroxy-2-methyl-2-butenyl 4-diphosphate + 2 Oxidizedferredoxin in the cytosol. E 4 Hydroxy 3 Methylbut 2 En 1 Yl Diphosphate Oxidized Ferredoxin Oxidoreductase Hydrating, no gene assigned.
- 1,2-Diacyl-sn-glycerol ditetradecanoyl + UDP-glucose ⇌ Monoglucosyl-1,2 dimyristoylglycerol + UDP in the cytosol. myristoyl-UDP-glucosyltransferase (monoglucosyl), no gene assigned.
- UDP-glucose + Monoglucosyl-1,2 dimyristoylglycerol ⇌ UDP + Diglucosyl-1,2 dimyristoylglycerol in the cytosol. myristoyl-UDP-glucosyltransferase (diglucosyl), no gene assigned.
- dATP + 0.5 dCTP + TTP + 0.5 dGTP + 4 ATP + H2O → DNA replication + 4 ADP + 4 Phosphate + PPi in the cytosol. DNA replication, no gene assigned.
- 3 Reduced-flavodoxins + 4 O2 + 2 L-Arginine + 4 H+ ⇌ 2 NO + 3 Oxidized-flavodoxins + 4 H2O + 2 Citrulline in the cytosol. rxn40643_c (EC 1.14.14.47), no gene assigned.
- 2 O2 + 2 NO + NADH-P-OR-NOP ⇌ H+ + 2 Nitrate + NAD(P)+ in the cytosol. Nitric Oxide,Nad(P)H:Oxygen Oxidoreductase (EC 1.14.12.17), no gene assigned.
- ABEE + O2 + 2 H+ + NADH-P-OR-NOP ⇌ p-Aminophenol + H2O + CO2 + NAD(P)+ in the cytosol. 4-Aminobenzoate Hydroxylase (EC 1.14.13.27), no gene assigned.
- H+ + Glycerol-3-phosphate + Palmitoyl-CoA ⇌ 1-hexadecanoyl-sn-glycerol 3-phosphate + CoA in the cytosol. Glycerol-3-Phosphate: Acyl-Coa Acyltransferase (16:0) (EC 2.3.1.15), no gene assigned.
- Palmitoyl-CoA + 1-hexadecanoyl-sn-glycerol 3-phosphate ⇌ 1,2-dihexadecanoyl-sn-glycerol 3-phosphate + CoA in the cytosol. palmitoyl-1-acylglycerol-3-phosphate O-acyltransferase (EC 2.3.1.51), no gene assigned.
- ATP + 1,2-Diacyl-sn-glycerol dihexadecanoyl ⇌ ADP + 1,2-dihexadecanoyl-sn-glycerol 3-phosphate in the cytosol. diacylglycerol kinase (n-C16:0) (EC 2.7.1.107), no gene assigned.
- CDP-1,2-dihexadecanoylglycerol + H2O ⇌ CMP + H+ + 1,2-dihexadecanoyl-sn-glycerol 3-phosphate in the cytosol. CDP-Diacylglycerol pyrophostatase (n-C16:0) (EC 3.6.1.26), no gene assigned.
- Myristoyl-CoA + NADPH + O2 + 2 H+ ⇌ Tetradecenoyl-CoA + 2 H2O + NADP in the cytosol. Myristicoyl-CoA desaturase (n-C14:0CoA -> n-C14:1CoA), no gene assigned.
- 6 H2O + 6 NAD + NADPH + 6 O2 + 6 CoA + Tetradecenoyl-CoA ⇌ 6 NADH + NADP + 7 Acetyl-CoA + 6 H2O2 + 6 H+ in the cytosol. fatty acid oxidation (double bonds on even num. carbon), peroxisomal, no gene assigned.
- Octadecenoyl-CoA + 8 H2O + 8 NAD + NADPH + 8 O2 + 8 CoA ⇌ 8 NADH + NADP + 9 Acetyl-CoA + 8 H2O2 + 8 H+ in the cytosol. Fatty acid oxidation (double bond on even num. carbon), peroxisomal, no gene assigned.
- Hexadecenoyl-CoA + 7 H2O + 7 NAD + NADPH + 7 O2 + 7 CoA ⇌ 7 NADH + NADP + 8 Acetyl-CoA + 7 H2O2 + 7 H+ in the cytosol. Fatty acid oxidation (double bond on even num. carbon), peroxisomal, no gene assigned.
- 0.005 Cl- + 0.005 BIOT + 0.005 PAN + 0.005 Pyridoxol + 0.005 Folate + 0.005 Nicotinamide + 0.005 ABEE + 0.005 Riboflavin + 0.005 Thiamin + 0.005 Co2+ + 0.005 Mn2+ + 0.005 Mg + 0.005 Na+ + 0.005 Ca2+ + 0.005 Fe2+ + 0.005 K+ + 0.005 Acetyl-CoA + 0.0005 CoA + 0.0005 FAD + 0.005 NAD + 0.005 NADH + 0.005 NADP + 0.005 NADPH + 0.005 ATP + 0.005 ADP + 0.5 Phosphate + 0.005 PPi + 0.005 GTP + 0.005 GDP → Cofactor Pool in the cytosol. Cofactor Pool, no gene assigned.
- H2O + dGTP ⇌ ADP + Phosphate + H+ in the cytosol. NTPase (EC 3.6.1.15), no gene assigned.
- CDP-1,2-dihexadecanoylglycerol + Glycerol-3-phosphate ⇌ Phosphatidylglycerophosphate dihexadecanoyl + CMP in the cytosol. Phosphatidylglycerol synthase (n-C16:0) (EC 2.7.8.5), no gene assigned.
- ATP + 1,2-Diacyl-sn-glycerol ditetradecanoyl ⇌ ADP + 1,2-ditetradecanoyl-sn-glycerol 3-phosphate in the cytosol. diacylglycerol kinase (n-C14:0) (EC 2.7.1.107), no gene assigned.
- 1-tetradecanoyl-sn-glycerol 3-phosphate + H+ + Myristoyl-CoA ⇌ 1,2-ditetradecanoyl-sn-glycerol 3-phosphate + CoA in the cytosol. myristoyl-1-acylglycerol-3-phosphate O-acyltransferase (EC 2.3.1.51), no gene assigned.
- CDP-1,2-ditetradecanoylglycerol + H2O ⇌ CMP + H+ + 1,2-ditetradecanoyl-sn-glycerol 3-phosphate in the cytosol. CDP-Diacylglycerol pyrophostatase (n-C14:0) (EC 3.6.1.26), no gene assigned.
- 2 K+ [extracellular] + H2O [extracellular] + ATP [cytosol] + 3 Na+ [extracellular] ⇌ 2 K+ [cytosol] + ADP [cytosol] + Phosphate [cytosol] + H+ [cytosol] + 3 Na+ [cytosol]. Sodium Pump (EC 3.6.3.9, 7.2.2.l), no gene assigned.
- NADPH + H+ + 2-Aceto-2-hydroxybutanoate ⇌ 3MOP + H2O + NADP in the cytosol. Lumped Isoleucine Synthesis (EC 1.1.1.86, 4.2.1.9), no gene assigned.
- L-Valine + 3MOP ⇌ 3-Methyl-2-oxobutanoate + L-Isoleucine in the cytosol. Valine:(S)-3-methyl-2-oxopentanoate aminotransferase (EC 2.6.1.32), no gene assigned.
- L-Tyrosine + 3MOP ⇌ p-hydroxyphenylpyruvate + L-Isoleucine in the cytosol. Aminotransferase, no gene assigned.
- H+ + strcoa + 1-octadecanoyl-sn-glycerol 3-phosphate ⇌ CoA + 1,2-dioctadecanoyl-sn-glycerol 3-phosphate in the cytosol. stearoyl-1-acylglycerol-3-phosphate O-acyltransferase (EC 2.3.1.51), no gene assigned.
- cardiolipin tetraoctadecanoyl + H2O ⇌ 1,2-dioctadecanoyl-sn-glycerol 3-phosphate + Phosphatidylglycerol dioctadecanoyl in the cytosol. cardiolipin hydrolase (periplasm, n-C18:0), no gene assigned.
- 2 Phosphatidylglycerol dioctadecanoyl ⇌ cardiolipin tetraoctadecanoyl + Glycerol in the cytosol. cardiolipin synthase (periplasmic, n-C18:0), no gene assigned.
- CDP-1,2-ditetradecanoylglycerol + Glycerol-3-phosphate ⇌ Phosphatidylglycerophosphate ditetradecanoyl + CMP in the cytosol. Phosphatidylglycerol synthase (n-C14:0) (EC 2.7.8.5), no gene assigned.
- APS + trdrd ⇌ AMP + H+ + Sulfite + trdox in the cytosol. Amp,Sulfite:Thioredoxin-Disulfide Oxidoreductase(Adenosine-5'-Phosphosulfate-Forming) (EC 1.8.4.10), no gene assigned.
- 3 H2O + NADP + H2S ⇌ NADPH + 5 H+ + Sulfite in the cytosol. Hydrogen Sulfide Nadp Oxidoreductase, no gene assigned.
- 3 H2O + 3 NADP + MTTL ⇌ 3 NADPH + 4 H+ + methanesulfonate in the cytosol. Metanesulfonate reductase (NADPH2) (EC 1.8.2.2), no gene assigned.
- 40 H2O + 40 ATP + N2 + 12 Reduced-ferredoxins ⇌ 40 ADP + 40 Phosphate + 2 NH3 + 26 H+ + 3 H2 + 12 Oxidized-ferredoxins in the cytosol. rxn41598_c (EC 1.18.6.2), no gene assigned.
- NADPH + O2 + 2 H+ + strcoa ⇌ 2 H2O + NADP + Octadecenoyl-CoA in the cytosol. stearoyl-CoA desaturase (n-C18:0CoA -> n-C18:1CoA), no gene assigned.
- Isobutyryl-CoA ⇌ Butyryl-CoA in the cytosol. 2-Methylpropanoyl-CoA CoA-carbonylmutase (EC 5.4.99.13), no gene assigned.
- H2O + NAD + FAD + Butyryl-CoA ⇌ NADH + H+ + Acetoacetyl-CoA + FADH2 in the cytosol. fatty acid oxidation (Butanoyl-CoA ), no gene assigned.
- NADPH + O2 + 2 H+ + Palmitoyl-CoA ⇌ 2 H2O + NADP + Hexadecenoyl-CoA in the cytosol. Palmitoyl-CoA desaturase (n-C16:0CoA -> n-C16:1CoA), no gene assigned.
- Homocitrate ⇌ Homoisocitrate in the cytosol. (R)-2-hydroxybutane-1,2,4-tricarboxylate hydro-lyase [(1R,2S)-1-hydroxybutane-1,2,4-tricarboxylate-forming] (EC 4.2.1.114), no gene assigned.
- Glycerol-3-phosphate + Myristoyl-CoA ⇌ CoA + 1-tetradecanoyl-sn-glycerol 3-phosphate in the cytosol. myristoyl-glycerol-3-phosphate O-acyltransferase (EC 2.3.1.15), no gene assigned.

Genes: bane:N187_03080, bre:BRE_672, elm:ELI_3850, eaa:I862_01295, tmc:LMI_1507, bre:BRE_711, kst:KSMBR1_2007, dal:Dalk_2742, bre:BRE_625, hahe:ENC22_03535, ade:Adeh_1368, acp:A2cp1_2585, psf:PSE_3210, bre:BRE_820, bre:BRE_688, salh:HMF8227_02526, mad:HP15_p187g91, psm:PSM_A1198, alr:DS731_17165, bdu:BDU_13012, lagg:B0E33_10030, bre:BRE_643, rpd:RPD_1153, aar:Acear_2132, ahu:A6A40_03165, aol:S58_11700, mig:Metig_1024, bre:BRE_375, rva:Rvan_3095